Starch and sucrose metabolism in Gardnerella vaginalis
Subsystem of 2702.441 (emmamglass/bacterialvaginosis_interactions), a genome-scale metabolic model of Gardnerella vaginalis. It holds 13 reactions and 18 genes.
The model file names no subsystems; reactions are grouped by the subsystem or pathway that their identifiers have in BiGG, VMH, KEGG or MetaCyc, so a group may be only a fragment of its pathway.
Gene identifiers with a prefix, such as gvh:HMPREF9231_0274, appear to be sequence matches in KEGG and can belong to other species.

reaction | equation | compartment | EC | gene rule | PMID
beta-D-Glucose 1-phosphate 1,6-phosphomutase | beta-D-Glucose 1-phosphate <-> beta-D-Glucose 6-phosphate | cytosol | 5.4.2.6 | gvh:HMPREF9231_0274 or aarg:Aargi30884_05980 | -
1,4-alpha-D-Glucan:orthophosphate alpha-D-glucosyltransferase | Amylose + Glucose-1-phosphate <-> Starch + Phosphate | cytosol | 2.4.1.1 | gvh:HMPREF9231_0306 or gvh:HMPREF9231_1311 or gvg:HMPREF0421_21288 or gvg:HMPREF0421_21227 or gvh:HMPREF9231_0024 or gvg:HMPREF0421_20237 or ppac:PAP_09225 | -
D-Glucoside glucohydrolase | D-Glucoside + H2O <-> ROH + D-Glucose | cytosol | 3.2.1.21 | now:GBF35_11770 or noa:BKM31_32915 | -
1,4-beta-D-Glucan glucohydrolase | Celloheptaose + H2O <-> Cellohexaose + D-Glucose | cytosol | 3.2.1.74 | - | -
1,4-beta-D-Glucan glucohydrolase | Cellopentaose + H2O <-> D-Glucose + Cellotetraose | cytosol | 3.2.1.74 | - | -
1,4-beta-D-Glucan glucohydrolase | H2O + Cellohexaose <-> Cellopentaose + ALPHA-D-GLUCOSE | cytosol | 3.2.1.74 | - | -
Maltose:phosphate 1-beta-D-glucosyltransferase | beta-D-Glucose 1-phosphate + ALPHA-D-GLUCOSE -> Phosphate + Maltose | cytosol | 2.4.1.8 | cale:FDN13_04460 | -
Maltose alpha-D-glucosylmutase | Maltose <-> TRHL | cytosol | 5.4.99.16 | gvh:HMPREF9231_1307 | -
maltose glucohydrolase | H2O + Maltose <-> 2 ALPHA-D-GLUCOSE | cytosol | 3.2.1.20 | bfr:BF1397 or ane:AN27039_2097 or gwc:GWCH70_0704 | -
R06088 | H2O + Sucrose <-> ALPHA-D-GLUCOSE + FRUCTOSE | cytosol | 3.2.1.20, 3.2.1.26, 3.2.1.48 | bfr:BF1397 or ane:AN27039_2097 or gwc:GWCH70_0704 | -
Isomaltose 6-alpha-D-glucanohydrolase | Brachiose + H2O <-> beta-D-Glucose + ALPHA-D-GLUCOSE | cytosol | 3.2.1.10 | gvg:HMPREF0421_20204 | -
Cellobiose Glucohydrolase | CELB + H2O <-> 2 beta-D-Glucose | cytosol | 3.2.1.21 | now:GBF35_11770 or noa:BKM31_32915 | -
Hexokinase | FRUCTOSE + ATP <-> ADP + H+ + 6-O-phosphonato-beta-D-fructofuranose | cytosol | 2.7.1.1, 2.7.1.4 | gvh:HMPREF9231_0350 | -